One subsystem of 1232438.0 (lanl/friendlyNets), a genome-scale metabolic model of Clostridiales bacterium VE202-01: 14 reactions and 13 genes.
The model file names no subsystems; reactions are grouped by the subsystem or pathway that their identifiers have in BiGG, VMH, KEGG or MetaCyc, so a group may be only a fragment of its pathway.

1. ATP:L-aspartate 4-phosphotransferase, EC 2.7.2.4
   ATP + L-Aspartate ⇌ 4-Phospho-L-aspartate + ADP  (cytosol)
   Genes: MCX7950368.1 or MCX7951790.1

2. L-Aspartate-4-semialdehyde:NADP+ oxidoreductase (phosphorylating), EC 1.2.1.11
   NADPH + H+ + 4-Phospho-L-aspartate → NADP + Phosphate + L-Aspartate4-semialdehyde  (cytosol)
   Genes: MCX7951999.1

3. Aminoacetone:oxygen oxidoreductase(deaminating)(flavin-containing), EC 1.4.3.21, 1.4.3.4
   Aminoacetone + H2O + O2 → 2-Oxopropanal + NH3 + H2O2  (cytosol)
   Genes: MCX7950363.1

4. L-threonine ammonia-lyase (2-oxobutanoate-forming), EC 4.3.1.19
   L-Threonine → 2-Oxobutyrate + NH3  (cytosol)
   Genes: MCX7951530.1

5. L-cystathionine cysteine-lyase (deaminating; 2-oxobutanoate-forming), EC 4.4.1.1
   H2O + Cystathionine → NH3 + L-Cysteine + 2-Oxobutyrate  (cytosol)
   Genes: MCX7950392.1

6. L-threonine acetaldehyde-lyase (glycine-forming), EC 4.1.2.5
   L-Threonine ⇌ Glycine + Acetaldehyde  (cytosol)
   Genes: MCX7950346.1

7. 5,10-Methylenetetrahydrofolate:glycine hydroxymethyltransferase, EC 2.1.2.1
   H2O + Glycine + 5-10-Methylenetetrahydrofolate ⇌ Tetrahydrofolate + L-Serine  (cytosol)
   Genes: MCX7950519.1

8. L-serine ammonia-lyase, EC 4.2.1.13, 4.3.1.17, 4.3.1.19
   L-Serine → Pyruvate + NH3  (cytosol)
   Genes: MCX7951530.1

9. L-serine hydro-lyase (adding homocysteine; L-cystathionine-forming), EC 4.2.1.22
   L-Serine + Homocysteine ⇌ (2R)-2-azaniumyl-4-{[(2R)-2-azaniumyl-2-carboxylatoethyl]sulfanyl}butanoate + H2O  (cytosol)
   Genes: MCX7950394.1

10. L-Allothreonine acetaldehyde-lyase, EC 4.1.2.48, 4.1.2.49, 4.1.2.5
   L-Allothreonine ⇌ Glycine + Acetaldehyde  (cytosol)
   Genes: MCX7950346.1

11. Succinyl-CoA:glycine C-succinyl-transferase(decarboxylating), EC 2.3.1.37
   Glycine + H+ + Succinyl-CoA → CoA + CO2 + 5-Aminolevulinate  (cytosol)

12. choline dehydrogenase, EC 1.1.1.1
   Choline + NAD ⇌ Betaine aldehyde + NADH + H+  (cytosol)
   Genes: MCX7950386.1 or MCX7951490.1 or MCX7950513.1 or MCX7950406.1

13. p-cumic alcohol:NAD+ oxidoreductase, EC 1.2.1.8
   H2O + NAD + Betaine aldehyde → BET + NADH + 2 H+  (cytosol)

14. S-Adenosyl-L-methionine:glycine N-methyltransferase, EC 2.1.1.156, 2.1.1.162, 2.1.1.20
   S-Adenosyl-homocysteine + H+ + Sarcosine → S-Adenosyl-L-methionine + Glycine  (cytosol)

Subsystem: Glycine, serine and threonine metabolism